Pathway: Cationic antimicrobial peptide (CAMP) resistance - Campylobacter jejuni subsp. jejuni R14
KEGG pathway cjer01503
Organism: Campylobacter jejuni subsp. jejuni R14 (Prokaryotes > Bacteria > Campylobacterota > Campylobacter)
Projected from a reference pathway through KEGG orthologs, so not all of it need apply to this organism.
Class: Human Diseases > Drug resistance: antimicrobial

Interactions and regulation (reference wiring, genes placed by orthology):
- Key: -> activation, -| inhibition, => induced expression, =| repressed expression, --- binding, -+- dissociation, ..> indirect effect, -/- lost interaction, ... state change.
- H730_02395 [acrA]/H730_06130 [acrA] --- H730_02390 [acrB]/H730_06135 [acrB]
- the complex of H730_02395 [acrA]/H730_06130 [acrA] + H730_02390 [acrB]/H730_06135 [acrB] --- H730_06125 [tolC]
- H730_01665 [lpxA] -> KDO2-lipid A

Genes:
- H730_01580: Putative integral membrane protein [K03760; EC 2.7.8.43]
- H730_07300: N-acetylmuramoyl-L-alanine amidase [K01448; EC 3.5.1.28]
- H730_07100: HtrA protease/chaperone protein / Serine protease (Protease DO) [K04771; EC 3.4.21.107]
- H730_02395: RND efflux system, membrane fusion protein CmeA [K03585]
- H730_06130: Membrane fusion protein of RND family multidrug efflux pump [K03585]
- H730_02390: RND efflux system, inner membrane transporter CmeB [K18138]
- H730_06135: RND pump protein [K18138]
- H730_06125: multidrug efflux system outer membrane protein [K12340]
- H730_01665: UDP-N-acetylglucosamine acyltransferase [K00677; EC 2.3.1.129]
